output_orthofinder_from_HS (PaulineGHG/aucomana): pyruvate fermentation to ethanol I
Organism: an organism or community that the file does not name
3 reactions and 8 genes.

reaction | equation | compartment | EC | gene rule | PMID
ALCOHOL-DEHYDROG-RXN: alcohol dehydrogenase, iron-containing | ethanol + NAD+ <-> acetaldehyde + NADH + H+ | cytosol | - | (c0465) or (c0687) or (c1705) or (c4410) | -
ACETALD-DEHYDROG-RXN: acetaldehyde dehydrogenase | acetaldehyde + CoA + NAD+ <-> acetyl-CoA + NADH + H+ | cytosol | - | c1705 | -
PYRUVFORMLY-RXN: formate acetyltransferase | formate + acetyl-CoA <-> pyruvate + CoA | cytosol | - | (c0908) or (c3872) or (c4537 and c4910) | -

Genes: c1705, c0465, c0687, c4410, c0908, c3872, c4537, c4910